Pathway: 2-Oxocarboxylic acid metabolism - Bacillus sp. FCW2
KEGG pathway bafc01210
Organism: Bacillus sp. FCW2 (Prokaryotes > Bacteria > Bacilli > Bacillus)
Projected from a reference pathway through KEGG orthologs, so not all of it need apply to this organism.
Only part of this genome's gene assignments is listed here.
Class: Pathway map

[Valine/isoleucine biosynthesis, pyruvate => valine / 2-oxobutanoate => isoleucine (module M00019, complete in this genome)]
1) Pyruvate => (S)-2-Acetolactate. (S)-2-Acetolactate + CO2 <=> 2 Pyruvate (R00226, EC 2.2.1.6). Catalysed by acetolactate synthase I/II/III large subunit: ilvB (K3G25_04725), alsS (K3G25_12240); acetolactate synthase I/III small subunit: ilvN (K3G25_04730).
2) (S)-2-Acetolactate <=> 3-Hydroxy-3-methyl-2-oxobutanoic acid (R05071, EC 1.1.1.86). Catalysed by ketol-acid reductoisomerase: ilvC (K3G25_04735).
3) 3-Hydroxy-3-methyl-2-oxobutanoic acid => (R)-2,3-Dihydroxy-3-methylbutanoate. (R)-2,3-Dihydroxy-3-methylbutanoate + NADP+ <=> 3-Hydroxy-3-methyl-2-oxobutanoic acid + NADPH + H+ (R04440, EC 1.1.1.86). Catalysed by ketol-acid reductoisomerase: ilvC.
  Alternative to steps 2-3: (S)-2-Acetolactate => (R)-2,3-Dihydroxy-3-methylbutanoate. (R)-2,3-Dihydroxy-3-methylbutanoate + NADP+ <=> (S)-2-Acetolactate + NADPH + H+ (R04439, EC 1.1.1.86). Catalysed by ketol-acid reductoisomerase: ilvC.
4) (R)-2,3-Dihydroxy-3-methylbutanoate => 3-Methyl-2-oxobutanoic acid. (R)-2,3-Dihydroxy-3-methylbutanoate <=> 3-Methyl-2-oxobutanoic acid + H2O (R04441, EC 4.2.1.9). Catalysed by dihydroxy-acid dehydratase: ilvD (K3G25_08410).
5) 3-Methyl-2-oxobutanoic acid <=> L-Valine. Reaction R01214.
6) New starting compound: 2-Oxobutanoate => (S)-2-Aceto-2-hydroxybutanoate. Pyruvate + 2-Oxobutanoate <=> (S)-2-Aceto-2-hydroxybutanoate + CO2 (R08648, EC 2.2.1.6). Catalysed by acetolactate synthase I/II/III large subunit: ilvB, alsS; acetolactate synthase I/III small subunit: ilvN.
7) (S)-2-Aceto-2-hydroxybutanoate <=> (R)-3-Hydroxy-3-methyl-2-oxopentanoate (R05069, EC 1.1.1.86). Catalysed by ketol-acid reductoisomerase: ilvC.
8) (R)-3-Hydroxy-3-methyl-2-oxopentanoate => (R)-2,3-Dihydroxy-3-methylpentanoate. (R)-2,3-Dihydroxy-3-methylpentanoate + NADP+ <=> (R)-3-Hydroxy-3-methyl-2-oxopentanoate + NADPH + H+ (R05068, EC 1.1.1.86). Catalysed by ketol-acid reductoisomerase: ilvC.
9) (R)-2,3-Dihydroxy-3-methylpentanoate => (S)-3-Methyl-2-oxopentanoic acid. (R)-2,3-Dihydroxy-3-methylpentanoate <=> (S)-3-Methyl-2-oxopentanoic acid + H2O (R05070, EC 4.2.1.9). Catalysed by dihydroxy-acid dehydratase: ilvD.
10) (S)-3-Methyl-2-oxopentanoic acid <=> L-Isoleucine. Reaction R02199.

[Citrate cycle, first carbon oxidation, oxaloacetate => 2-oxoglutarate (module M00010, complete in this genome)]
1) Oxaloacetate + Acetyl-CoA => Citrate. Citrate + CoA <=> Acetyl-CoA + H2O + Oxaloacetate (R00351, EC 2.3.3.5). Catalysed by 2-methylcitrate synthase: citZ (K3G25_04295).
2) Citrate => Isocitrate. Citrate <=> cis-Aconitate + H2O (R01325, EC 4.2.1.3). Catalysed by aconitate hydratase A / 2-methylisocitrate dehydratase: acnA (K3G25_17380). Then: Isocitrate <=> cis-Aconitate + H2O (R01900, EC 4.2.1.3). Catalysed by aconitate hydratase A / 2-methylisocitrate dehydratase: acnA. Alternatively: Citrate <=> Isocitrate (R01324, EC 4.2.1.3). Catalysed by aconitate hydratase A / 2-methylisocitrate dehydratase: acnA.
3) Isocitrate => 2-Oxoglutarate. Isocitrate + NADP+ <=> Oxalosuccinate + NADPH + H+ (R01899, EC 1.1.1.42). Catalysed by isocitrate dehydrogenase: icd (K3G25_04300). Then: Oxalosuccinate <=> 2-Oxoglutarate + CO2 (R00268, EC 1.1.1.42). Catalysed by isocitrate dehydrogenase: icd. Alternatively: Isocitrate + NADP+ <=> 2-Oxoglutarate + CO2 + NADPH + H+ (R00267, EC 1.1.1.42). Catalysed by isocitrate dehydrogenase: icd.

[Leucine biosynthesis, 2-oxoisovalerate => 2-oxoisocaproate (module M00432, complete in this genome)]
1) 3-Methyl-2-oxobutanoic acid + Acetyl-CoA => alpha-Isopropylmalate. Reaction R01213.
2) alpha-Isopropylmalate => (2R,3S)-3-Isopropylmalate. alpha-Isopropylmalate <=> 2-Isopropylmaleate + H2O (R03968, EC 4.2.1.33). Catalysed by 3-isopropylmalate/(R)-2-methylmalate dehydratase large subunit: leuC (K3G25_04750); 3-isopropylmalate/(R)-2-methylmalate dehydratase small subunit: leuD (K3G25_04755). Then: (2R,3S)-3-Isopropylmalate <=> 2-Isopropylmaleate + H2O (R04001, EC 4.2.1.33). Catalysed by 3-isopropylmalate/(R)-2-methylmalate dehydratase large subunit: leuC; 3-isopropylmalate/(R)-2-methylmalate dehydratase small subunit: leuD.
3) (2R,3S)-3-Isopropylmalate => 4-Methyl-2-oxopentanoate. (2R,3S)-3-Isopropylmalate + NAD+ <=> (2S)-2-Isopropyl-3-oxosuccinate + NADH + H+ (R04426, EC 1.1.1.85). Catalysed by 3-isopropylmalate dehydrogenase: leuB (K3G25_04745). Then: 4-Methyl-2-oxopentanoate + CO2 <=> (2S)-2-Isopropyl-3-oxosuccinate (R01652). Non-enzymatic.

[Isoleucine biosynthesis, pyruvate => 2-oxobutanoate (module M00535, partly present)]
1) Pyruvate => (R)-2-Methylmalate. Reaction R07399.
2) (R)-2-Methylmalate => 2-Methylmaleate. (R)-2-Methylmalate <=> 2-Methylmaleate + H2O (R03896, EC 4.2.1.35). Catalysed by 3-isopropylmalate/(R)-2-methylmalate dehydratase large subunit: leuC; 3-isopropylmalate/(R)-2-methylmalate dehydratase small subunit: leuD.
3) 2-Methylmaleate => D-erythro-3-Methylmalate. 2-Methylmaleate + H2O <=> D-erythro-3-Methylmalate (R03898, EC 4.2.1.35). Catalysed by 3-isopropylmalate/(R)-2-methylmalate dehydratase large subunit: leuC; 3-isopropylmalate/(R)-2-methylmalate dehydratase small subunit: leuD.
4) D-erythro-3-Methylmalate => 2-Oxobutanoate. 2-Oxobutanoate + CO2 + NADH + H+ <=> D-erythro-3-Methylmalate + NAD+ (R00994, EC 1.1.1.85). Catalysed by 3-isopropylmalate dehydrogenase: leuB.

[Further reactions]
  N-Acetyl-L-glutamate => N-Acetyl-L-glutamate 5-phosphate. ATP + N-Acetyl-L-glutamate <=> ADP + N-Acetyl-L-glutamate 5-phosphate (R02649, EC 2.7.2.8). Catalysed by acetylglutamate kinase: argB (K3G25_01195).
  N-Acetyl-L-glutamate 5-phosphate => N-Acetyl-L-glutamate 5-semialdehyde. N-Acetyl-L-glutamate 5-semialdehyde + Orthophosphate + NADP+ <=> N-Acetyl-L-glutamate 5-phosphate + NADPH + H+ (R03443, EC 1.2.1.38). Catalysed by N-acetyl-gamma-glutamyl-phosphate reductase: argC (K3G25_01185).
  4-Phospho-L-aspartate => L-Aspartate 4-semialdehyde. L-Aspartate 4-semialdehyde + Orthophosphate + NADP+ <=> 4-Phospho-L-aspartate + NADPH + H+ (R02291, EC 1.2.1.11). Catalysed by aspartate-semialdehyde dehydrogenase: asd (K3G25_09445).
  Links 2-Oxoglutarate + L-Phenylalanine and L-Glutamate + Phenylpyruvate. L-Phenylalanine + 2-Oxoglutarate <=> Phenylpyruvate + L-Glutamate (R00694, EC 2.6.1.1). Catalysed by aspartate aminotransferase: K3G25_07215.
  Links 2-Oxoglutarate + L-Tyrosine and L-Glutamate + 3-(4-Hydroxyphenyl)pyruvate. L-Tyrosine + 2-Oxoglutarate <=> 3-(4-Hydroxyphenyl)pyruvate + L-Glutamate (R00734, EC 2.6.1.1). Catalysed by aspartate aminotransferase: K3G25_07215.
  2-Oxoglutarate => Succinyl-CoA. 2-Oxoglutarate + CoA + NAD+ <=> Succinyl-CoA + CO2 + NADH + H+ (R08549, EC 1.2.1.105). Catalysed by 2-oxoglutarate dehydrogenase E1 component: sucA (K3G25_08765); dihydrolipoyl dehydrogenase: lpdA (K3G25_03030), lpdA (K3G25_06295), lpdA (K3G25_18620); 2-oxoglutarate dehydrogenase E2 component (dihydrolipoamide succinyltransferase): odhB (K3G25_08770).
  2-Oxoadipate => Glutaryl-CoA. 2-Oxoadipate + CoA + NAD+ <=> Glutaryl-CoA + CO2 + NADH + H+ (R01933, EC 1.2.1.-). Catalysed by dihydrolipoyl dehydrogenase: lpdA; 2-oxoglutarate dehydrogenase E2 component (dihydrolipoamide succinyltransferase): odhB.
  Pyruvate => Acetyl-CoA. Pyruvate + CoA + NAD+ <=> Acetyl-CoA + CO2 + NADH + H+ (R00209, EC 1.2.1.104). Catalysed by pyruvate dehydrogenase E1 component subunit alpha: pdhA (K3G25_03015); pyruvate dehydrogenase E1 component subunit beta: pdhB (K3G25_03020); dihydrolipoyl dehydrogenase: lpdA.
  (S)-2-Acetolactate => (R)-Acetoin. (S)-2-Acetolactate <=> (R)-Acetoin + CO2 (R02948, EC 4.1.1.5). Catalysed by acetolactate decarboxylase: budA (K3G25_12235).
  3-Methyl-2-oxobutanoic acid => 2-Methylpropanoyl-CoA. 3-Methyl-2-oxobutanoic acid + CoA + NAD+ <=> 2-Methylpropanoyl-CoA + CO2 + NADH + H+ (R01210, EC 1.2.1.25). Catalysed by 2-oxoisovalerate dehydrogenase E1 component subunit beta: bfmBAB (K3G25_06305); dihydrolipoyl dehydrogenase: lpdA.
  (S)-3-Methyl-2-oxopentanoic acid => (S)-2-Methylbutanoyl-CoA. (S)-3-Methyl-2-oxopentanoic acid + CoA + NAD+ <=> (S)-2-Methylbutanoyl-CoA + CO2 + NADH + H+ (R03171, EC 1.2.1.25). Catalysed by 2-oxoisovalerate dehydrogenase E1 component subunit beta: bfmBAB; dihydrolipoyl dehydrogenase: lpdA.
  Oxaloacetate <=> L-Aspartate. L-Aspartate + 2-Oxoglutarate <=> Oxaloacetate + L-Glutamate (R00355, EC 2.6.1.1). Catalysed by aspartate aminotransferase: K3G25_07215.
  alpha-Isopropylmalate => (2R,3S)-3-Isopropylmalate. (2R,3S)-3-Isopropylmalate <=> alpha-Isopropylmalate (R10170, EC 4.2.1.33). Catalysed by 3-isopropylmalate/(R)-2-methylmalate dehydratase large subunit: leuC; 3-isopropylmalate/(R)-2-methylmalate dehydratase small subunit: leuD.
  (2R,3S)-3-Isopropylmalate => 4-Methyl-2-oxopentanoate. (2R,3S)-3-Isopropylmalate + NAD+ <=> 4-Methyl-2-oxopentanoate + CO2 + NADH + H+ (R10052, EC 1.1.1.85). Catalysed by 3-isopropylmalate dehydrogenase: leuB.
  4-Methyl-2-oxopentanoate => 3-Methylbutanoyl-CoA. 4-Methyl-2-oxopentanoate + CoA + NAD+ <=> 3-Methylbutanoyl-CoA + CO2 + NADH + H+ (R01651, EC 1.2.1.25). Catalysed by 2-oxoisovalerate dehydrogenase E1 component subunit beta: bfmBAB; dihydrolipoyl dehydrogenase: lpdA.
  2-(2'-Methylthio)ethylmalic acid <=> 3-(2'-Methylthio)ethylmalic acid (R08620, EC 4.2.1.170). Catalysed by 3-isopropylmalate/(R)-2-methylmalate dehydratase large subunit: leuC.
  2-(3'-Methylthio)propylmalic acid <=> 3-(3'-Methylthio)propylmalic acid (R08624, EC 4.2.1.170). Catalysed by 3-isopropylmalate/(R)-2-methylmalate dehydratase large subunit: leuC.
  2-(4'-Methylthio)butylmalic acid <=> 3-(4'-Methylthio)butylmalic acid (R08628, EC 4.2.1.170). Catalysed by 3-isopropylmalate/(R)-2-methylmalate dehydratase large subunit: leuC.
  2-(5'-Methylthio)pentylmalic acid <=> 3-(5'-Methylthio)pentylmalic acid (R08634, EC 4.2.1.170). Catalysed by 3-isopropylmalate/(R)-2-methylmalate dehydratase large subunit: leuC.
  2-(6'-Methylthio)hexylmalic acid <=> 3-(6'-Methylthio)hexylmalic acid (R08641, EC 4.2.1.170). Catalysed by 3-isopropylmalate/(R)-2-methylmalate dehydratase large subunit: leuC.
  2-(7'-Methylthio)heptylmalic acid <=> 3-(7'-Methylthio)heptylmalic acid (R08645, EC 4.2.1.170). Catalysed by 3-isopropylmalate/(R)-2-methylmalate dehydratase large subunit: leuC.

[Modules complete in this genome]
  Valine/isoleucine biosynthesis, pyruvate => valine / 2-oxobutanoate => isoleucine (M00019)
  Ornithine biosynthesis, glutamate => ornithine (M00028)
  Citrate cycle, first carbon oxidation, oxaloacetate => 2-oxoglutarate (M00010)
  Citrate cycle, second carbon oxidation, 2-oxoglutarate => oxaloacetate (M00011)
  Leucine biosynthesis, 2-oxoisovalerate => 2-oxoisocaproate (M00432)
